EMBL GEMs Bacillus testis SIT10: NAD Metabolism
Organism: Bacillus testis SIT10
5 reactions and 4 genes.
The model file names no subsystems; reactions are grouped by the subsystem or pathway that their identifiers have in BiGG, VMH, KEGG or MetaCyc, so a group may be only a fragment of its pathway.

1. Nicotinate-mononucleotide adenylyltransferase (NADS2), EC 6.3.5.1
   ATP + Deamino-NAD+ + L-Glutamine + H2O → AMP + L-Glutamate + H+ + NAD+ + Diphosphate  (cytosol)
   Genes: WP_050615871.1

2. Nicotinamide ribonucleotide phosphohydrolase (NMNHYD), EC 3.1.3.5
   H2O + NMN → Phosphate + N Ribosylnicotinamide C11H15N2O5  (cytosol)
   Genes: WP_050616280.1

3. Purine nucleoside phosphorylase (PNP), EC 2.4.2.1
   Phosphate + N Ribosylnicotinamide C11H15N2O5 ⇌ H+ + Nicotinamide + Alpha-D-Ribose 1-phosphate  (cytosol)
   Genes: WP_050615293.1 or WP_050615635.1

4. Nucleotide phosphatase (NP1), EC 2.4.2.1
   H+ + Nicotinate + Alpha-D-Ribose 1-phosphate → Phosphate + Nicotinate D-ribonucleoside  (cytosol)

5. Nicotinate D-ribonucleotide synthase (ATP) (NICRNS), EC 2.7.1.173
   ATP + Nicotinate D-ribonucleoside → ADP + H+ + Nicotinate D-ribonucleotide  (cytosol)
   Genes: WP_050616280.1

Genes: WP_050615871.1, WP_050616280.1, WP_050615293.1, WP_050615635.1